ftinit_iMiceBrain_prerefined (BaloniLab/iMiceBrain): Glyoxylate and dicarboxylate metabolism
Organism: Mus musculus
9 reactions and 28 genes.

1. (S)-2-hydroxy-acid oxidase, EC 1.1.3.15
   Oxygen + Glycolate => Hydrogen Peroxide + Glyoxylate  (peroxisome)
   Genes: Hao2 or Hao1

2. Glyoxylate oxidase, peroxisomal, EC 1.2.3.5
   Oxygen + H2O + Glyoxylate => H+ + Hydrogen Peroxide + Oxalate  (peroxisome)
   Genes: Hao1 or Hao2

3. Hydroxypyruvate decarboxylase, mitochondria, EC 4.1.1.40
   H+ + 3-Hydroxypyruvate => CO2 + Glycolaldehyde  (mitochondrion)

4. Glycolaldehyde dehydrogenase, mitochondrial, EC 1.2.1.21
   H2O + NAD+ + Glycolaldehyde => 2 H+ + NADH + Glycolate  (mitochondrion)
   Genes: Aldh6a1 or Aldh5a1 or Aldh4a1 or Aldh18a1 or Aldh2 or Aldh1b1

5. Hydroxypyruvate Reductase (NADH)
   3 H+ + NADH + 2 3-Hydroxypyruvate => NAD+ + 2 (S)-Glycerate  (cytoplasm)
   Genes: Ldhc or Ldhd or Ldhb or Ldhal6b or Ldha or (Ldhb and Ldha)

6. Ketohexokinase (D-xylulose)
   ATP + D-Xylulose => ADP + H+ + D-Xylulose 1-Phosphate  (cytoplasm)
   Genes: Khk

7. D-Fructose 1-phosphate D-glyceraldehyde-3-phosphate-lyase, EC 4.1.2.19
   D-Xylulose 1-Phosphate <=> Dihydroxyacetone Phosphate + Glycolaldehyde  (cytoplasm)
   Genes: Aldoa or Aldob or Aldoc

8. Glycolaldehyde dehydrogenase, EC 1.2.1.21
   H2O + NAD+ + Glycolaldehyde => 2 H+ + NADH + Glycolate  (cytoplasm)
   Genes: Aldh3a1 or Aldh9a1 or Aldh1a2 or Aldh3a2 or Aldh3b3 or Aldh3b2 or Aldh3b1 or Aldh1a1 or Aldh7a1 or Aldh1a3

9. Glyoxylate oxidase
   H2O + NAD+ + Glyoxylate => 2 H+ + NADH + Oxalate  (cytoplasm)
   Genes: Ldha or Uevld or (Ldhb and Ldha) or Ldhd or Ldhal6b or Ldhb or Ldhc

Genes: Aldoa, Aldob, Aldoc, Aldh6a1, Aldh5a1, Aldh4a1, Aldh18a1, Aldh2, Aldh1b1, Hao1, Hao2, Ldhc, Ldhd, Ldhb, Ldhal6b, Ldha, Khk, Aldh3a1, Aldh9a1, Aldh1a2, Aldh3a2, Aldh3b3, Aldh3b2, Aldh3b1, Aldh1a1, Aldh7a1, Aldh1a3, Uevld